Cardiolipin Biosynthesis CL(11:0/i-14:0/a-21:0/25:0) (SMP0262134)

Organism: Mus musculus
Category: Metabolite Pathway / Metabolic

Description
Cardiolipin (CL) is an important component of the inner mitochondrial membrane where it constitutes about 20% of the total lipid composition. It is essential for the optimal function of numerous enzymes that are involved in mitochondrial energy metabolism (Wikipedia). Cardiolipin biosynthesis occurs mainly in the mitochondria, but there also exists an alternative synthesis route for CDP-diacylglycerol that takes place in the endoplasmic reticulum. This second route may supplement this pathway. All membrane-localized enzymes are coloured dark green in the image. First, dihydroxyacetone phosphate (or glycerone phosphate) from glycolysis is used by the cytosolic enzyme glycerol-3-phosphate dehydrogenase [NAD(+)] to synthesize sn-glycerol 3-phosphate. Second, the mitochondrial outer membrane enzyme glycerol-3-phosphate acyltransferase esterifies an acyl-group to the sn-1 position of sn-glycerol 3-phosphate to form 1-acyl-sn-glycerol 3-phosphate (lysophosphatidic acid or LPA). Third, the enzyme 1-acyl-sn-glycerol-3-phosphate acyltransferase converts LPA into phosphatidic acid (PA or 1,2-diacyl-sn-glycerol 3-phosphate) by esterifying an acyl-group to the sn-2 position of the glycerol backbone. PA is then transferred to the inner mitochondrial membrane to continue cardiolipin synthesis. Fourth, magnesium-dependent phosphatidate cytidylyltransferase catalyzes the conversion of PA into CDP-diacylglycerol. Fifth, CDP-diacylglycerol--glycerol-3-phosphate 3-phosphatidyltransferase synthesizes phosphatidylglycerophosphate (PGP). Sixth, phosphatidylglycerophosphatase and protein-tyrosine phosphatase dephosphorylates PGP to form phosphatidylglycerol (PG). Last, cardiolipin synthase catalyzes the synthesis of cardiolipin by transferring a phosphatidyl group from a second CDP-diacylglycerol to PG. It requires a divalent metal cation cofactor.

References
PMID 3027100, PMID 3755721, PMID 3015943, PMID 1721057, PMID 16682971, PMID 16141072